iYL1228 strain model KP6973: Transport, Inner Membrane
Organism: Klebsiella pneumoniae strain KP6973
82 reactions and 80 genes.

1. 1,3-propanediol transporter (facilitated diffusion, periplasm)
   1,3-Propanediol [periplasm] ⇌ 1,3-Propanediol [cytosol]

2. 2,3-diaminopropionate transport in via proton symport
   2,3-diaminopropionate [periplasm] + H+ [periplasm] → 2,3-diaminopropionate [cytosol] + H+ [cytosol]

3. Adenine transport via proton symport (reversible) (periplasm)
   Adenine [periplasm] + H+ [periplasm] ⇌ Adenine [cytosol] + H+ [cytosol]
   Genes: yicE

4. Cytosine transport in via proton symport (periplasm)
   Cytosine [periplasm] + H+ [periplasm] → Cytosine [cytosol] + H+ [cytosol]
   Genes: KPN_00633

5. D-cysteine uptake via ABC system (periplasm)
   ATP C10H12N5O13P3 [cytosol] + D-Cysteine [periplasm] + H2O [cytosol] → ADP C10H12N5O10P2 [cytosol] + D-Cysteine [cytosol] + H+ [cytosol] + Phosphate [cytosol]

6. Dihydroxyacetone transport via facilitated diffusion (periplasm)
   Dihydroxyacetone [periplasm] ⇌ Dihydroxyacetone [cytosol]

7. Guanine transport in via proton symport (periplasm)
   Guanine [periplasm] + H+ [periplasm] → Guanine [cytosol] + H+ [cytosol]
   Genes: yicE

8. S-methylmethionine permease (periplasm)
   H+ [periplasm] + S-Methyl-L-methionine [periplasm] → H+ [cytosol] + S-Methyl-L-methionine [cytosol]
   Genes: mmuP

9. Mannitol transport via PEP:Pyr PTS (periplasm)
   D-Mannitol [periplasm] + Phosphoenolpyruvate [cytosol] → D-Mannitol 1-phosphate [cytosol] + Pyruvate [cytosol]
   Genes: ptsI and mtlA and ptsH

10. Manganese (Mn+2) transport in via proton symport (periplasm)
   H+ [periplasm] + Manganese [periplasm] → H+ [cytosol] + Manganese [cytosol]
   Genes: mntH

11. Nitrious oxide transport (diffusion)
   Nitrous oxide [periplasm] ⇌ Nitrous oxide [cytosol]
   Genes: KPN_SPONT

12. Nicotinic acid uptake (periplasm)
   Nicotinate [periplasm] → Nicotinate [cytosol]

13. NMN permease (periplasm)
   NMN C11H14N2O8P [periplasm] → NMN C11H14N2O8P [cytosol]
   Genes: pnuC

14. NO transport (diffusion)
   Nitric oxide [periplasm] ⇌ Nitric oxide [cytosol]
   Genes: KPN_SPONT

15. Ornithine transport via ABC system (periplasm), EC 3.6.3.21
   ATP C10H12N5O13P3 [cytosol] + H2O [cytosol] + Ornithine [periplasm] → ADP C10H12N5O10P2 [cytosol] + H+ [cytosol] + Ornithine [cytosol] + Phosphate [cytosol]
   Genes: argT and hisQ and hisM and hisP

16. Phosphatidate transport via ABC system (n-C12:0, periplasm)
   ATP C10H12N5O13P3 [cytosol] + H2O [cytosol] + 1,2-didodecanoyl-sn-glycerol 3-phosphate [cytosol] → ADP C10H12N5O10P2 [cytosol] + H+ [cytosol] + 1,2-didodecanoyl-sn-glycerol 3-phosphate [periplasm] + Phosphate [cytosol]
   Genes: msbA

17. Phosphatidate transport via ABC system (n-C14:0, periplasm)
   ATP C10H12N5O13P3 [cytosol] + H2O [cytosol] + 1,2-ditetradecanoyl-sn-glycerol 3-phosphate [cytosol] → ADP C10H12N5O10P2 [cytosol] + H+ [cytosol] + 1,2-ditetradecanoyl-sn-glycerol 3-phosphate [periplasm] + Phosphate [cytosol]
   Genes: msbA

18. Phosphatidate transport via ABC system (n-C14:1, periplasm)
   ATP C10H12N5O13P3 [cytosol] + H2O [cytosol] + 1,2-ditetradec-7-enoyl-sn-glycerol 3-phosphate [cytosol] → ADP C10H12N5O10P2 [cytosol] + H+ [cytosol] + 1,2-ditetradec-7-enoyl-sn-glycerol 3-phosphate [periplasm] + Phosphate [cytosol]
   Genes: msbA

19. Phosphatidate transport via ABC system (n-C16:0, periplasm)
   ATP C10H12N5O13P3 [cytosol] + H2O [cytosol] + 1,2-dihexadecanoyl-sn-glycerol 3-phosphate [cytosol] → ADP C10H12N5O10P2 [cytosol] + H+ [cytosol] + 1,2-dihexadecanoyl-sn-glycerol 3-phosphate [periplasm] + Phosphate [cytosol]
   Genes: msbA

20. Phosphatidate transport via ABC system (n-C16:1, periplasm)
   ATP C10H12N5O13P3 [cytosol] + H2O [cytosol] + 1,2-dihexadec-9-enoyl-sn-glycerol 3-phosphate [cytosol] → ADP C10H12N5O10P2 [cytosol] + H+ [cytosol] + 1,2-dihexadec-9-enoyl-sn-glycerol 3-phosphate [periplasm] + Phosphate [cytosol]
   Genes: msbA

21. Phosphatidate transport via ABC system (n-C18:0, periplasm)
   ATP C10H12N5O13P3 [cytosol] + H2O [cytosol] + 1,2-dioctadecanoyl-sn-glycerol 3-phosphate [cytosol] → ADP C10H12N5O10P2 [cytosol] + H+ [cytosol] + 1,2-dioctadecanoyl-sn-glycerol 3-phosphate [periplasm] + Phosphate [cytosol]
   Genes: msbA

22. Phosphatidate transport via ABC system (n-C18:1, periplasm)
   ATP C10H12N5O13P3 [cytosol] + H2O [cytosol] + 1,2-dioctadec-11-enoyl-sn-glycerol 3-phosphate [cytosol] → ADP C10H12N5O10P2 [cytosol] + H+ [cytosol] + 1,2-dioctadec-11-enoyl-sn-glycerol 3-phosphate [periplasm] + Phosphate [cytosol]
   Genes: msbA

23. Phosphatidylethanolamine transport via ABC system (n-C12:0, periplasm)
   ATP C10H12N5O13P3 [cytosol] + H2O [cytosol] + Phosphatidylethanolamine (didodecanoyl, n-C12:0) [cytosol] → ADP C10H12N5O10P2 [cytosol] + H+ [cytosol] + Phosphatidylethanolamine (didodecanoyl, n-C12:0) [periplasm] + Phosphate [cytosol]
   Genes: msbA

24. Phosphatidylethanolamine transport via ABC system (n-C14:0, periplasm)
   ATP C10H12N5O13P3 [cytosol] + H2O [cytosol] + Phosphatidylethanolamine (ditetradecanoyl, n-C14:0) [cytosol] → ADP C10H12N5O10P2 [cytosol] + H+ [cytosol] + Phosphatidylethanolamine (ditetradecanoyl, n-C14:0) [periplasm] + Phosphate [cytosol]
   Genes: msbA

25. Phosphatidylethanolamine transport via ABC system (n-C14:1, periplasm)
   ATP C10H12N5O13P3 [cytosol] + H2O [cytosol] + Phosphatidylethanolamine (ditetradec-7-enoyl, n-C14:1) [cytosol] → ADP C10H12N5O10P2 [cytosol] + H+ [cytosol] + Phosphatidylethanolamine (ditetradec-7-enoyl, n-C14:1) [periplasm] + Phosphate [cytosol]
   Genes: msbA

26. Phosphatidylethanolamine transport via ABC system (n-C16:0, periplasm)
   ATP C10H12N5O13P3 [cytosol] + H2O [cytosol] + Phosphatidylethanolamine (dihexadecanoyl, n-C16:0) [cytosol] → ADP C10H12N5O10P2 [cytosol] + H+ [cytosol] + Phosphatidylethanolamine (dihexadecanoyl, n-C16:0) [periplasm] + Phosphate [cytosol]
   Genes: msbA

27. Phosphatidylethanolamine transport via ABC system (n-C16:1, periplasm)
   ATP C10H12N5O13P3 [cytosol] + H2O [cytosol] + Phosphatidylethanolamine (dihexadec-9enoyl, n-C16:1) [cytosol] → ADP C10H12N5O10P2 [cytosol] + H+ [cytosol] + Phosphatidylethanolamine (dihexadec-9enoyl, n-C16:1) [periplasm] + Phosphate [cytosol]
   Genes: msbA

28. Phosphatidylethanolamine transport via ABC system (n-C18:0, periplasm)
   ATP C10H12N5O13P3 [cytosol] + H2O [cytosol] + Phosphatidylethanolamine (dioctadecanoyl, n-C18:0) [cytosol] → ADP C10H12N5O10P2 [cytosol] + H+ [cytosol] + Phosphatidylethanolamine (dioctadecanoyl, n-C18:0) [periplasm] + Phosphate [cytosol]
   Genes: msbA

29. Phosphatidylethanolamine transport via ABC system (n-C18:1, periplasm)
   ATP C10H12N5O13P3 [cytosol] + H2O [cytosol] + Phosphatidylethanolamine (dioctadec-11-enoyl, n-C18:1) [cytosol] → ADP C10H12N5O10P2 [cytosol] + H+ [cytosol] + Phosphatidylethanolamine (dioctadec-11-enoyl, n-C18:1) [periplasm] + Phosphate [cytosol]
   Genes: msbA

30. Phosphatidylglycerol transport via ABC system (n-C12:0, periplasm)
   ATP C10H12N5O13P3 [cytosol] + H2O [cytosol] + Phosphatidylglycerol (didodecanoyl, n-C12:0) [cytosol] → ADP C10H12N5O10P2 [cytosol] + H+ [cytosol] + Phosphatidylglycerol (didodecanoyl, n-C12:0) [periplasm] + Phosphate [cytosol]
   Genes: msbA

31. Phosphatidylglycerol transport via ABC system (n-C14:0, periplasm)
   ATP C10H12N5O13P3 [cytosol] + H2O [cytosol] + Phosphatidylglycerol (ditetradecanoyl, n-C14:0) [cytosol] → ADP C10H12N5O10P2 [cytosol] + H+ [cytosol] + Phosphatidylglycerol (ditetradecanoyl, n-C14:0) [periplasm] + Phosphate [cytosol]
   Genes: msbA

32. Phosphatidylglycerol transport via ABC system (n-C14:1, periplasm)
   ATP C10H12N5O13P3 [cytosol] + H2O [cytosol] + Phosphatidylglycerol (ditetradec-7-enoyl, n-C14:1) [cytosol] → ADP C10H12N5O10P2 [cytosol] + H+ [cytosol] + Phosphatidylglycerol (ditetradec-7-enoyl, n-C14:1) [periplasm] + Phosphate [cytosol]
   Genes: msbA

33. Phosphatidylglycerol transport via ABC system (n-C16:0, periplasm)
   ATP C10H12N5O13P3 [cytosol] + H2O [cytosol] + Phosphatidylglycerol (dihexadecanoyl, n-C16:0) [cytosol] → ADP C10H12N5O10P2 [cytosol] + H+ [cytosol] + Phosphatidylglycerol (dihexadecanoyl, n-C16:0) [periplasm] + Phosphate [cytosol]
   Genes: msbA

34. Phosphatidylglycerol transport via ABC system (n-C16:1, periplasm)
   ATP C10H12N5O13P3 [cytosol] + H2O [cytosol] + Phosphatidylglycerol (dihexadec-9-enoyl, n-C16:1) [cytosol] → ADP C10H12N5O10P2 [cytosol] + H+ [cytosol] + Phosphatidylglycerol (dihexadec-9-enoyl, n-C16:1) [periplasm] + Phosphate [cytosol]
   Genes: msbA

35. Phosphatidylglycerol transport via ABC system (n-C18:0, periplasm)
   ATP C10H12N5O13P3 [cytosol] + H2O [cytosol] + Phosphatidylglycerol (dioctadecanoyl, n-C18:0) [cytosol] → ADP C10H12N5O10P2 [cytosol] + H+ [cytosol] + Phosphatidylglycerol (dioctadecanoyl, n-C18:0) [periplasm] + Phosphate [cytosol]
   Genes: msbA

36. Phosphatidylglycerol transport via ABC system (n-C18:1, periplasm)
   ATP C10H12N5O13P3 [cytosol] + H2O [cytosol] + Phosphatidylglycerol (dioctadec-11-enoyl, n-C18:1) [cytosol] → ADP C10H12N5O10P2 [cytosol] + H+ [cytosol] + Phosphatidylglycerol (dioctadec-11-enoyl, n-C18:1) [periplasm] + Phosphate [cytosol]
   Genes: msbA

37. Phosphatidylglycerophosphate transport via ABC system (n-C12:0, periplasm)
   ATP C10H12N5O13P3 [cytosol] + H2O [cytosol] + Phosphatidylglycerophosphate (didodecanoyl, n-C12:0) [cytosol] → ADP C10H12N5O10P2 [cytosol] + H+ [cytosol] + Phosphatidylglycerophosphate (didodecanoyl, n-C12:0) [periplasm] + Phosphate [cytosol]
   Genes: msbA

38. Phosphatidylglycerophosphate transport via ABC system (n-C14:0, periplasm)
   ATP C10H12N5O13P3 [cytosol] + H2O [cytosol] + Phosphatidylglycerophosphate (ditetradecanoyl, n-C14:0) [cytosol] → ADP C10H12N5O10P2 [cytosol] + H+ [cytosol] + Phosphatidylglycerophosphate (ditetradecanoyl, n-C14:0) [periplasm] + Phosphate [cytosol]
   Genes: msbA

39. Phosphatidylglycerophosphate transport via ABC system (n-C14:1, periplasm)
   ATP C10H12N5O13P3 [cytosol] + H2O [cytosol] + Phosphatidylglycerophosphate (ditetradec-7-enoyl, n-C14:1) [cytosol] → ADP C10H12N5O10P2 [cytosol] + H+ [cytosol] + Phosphatidylglycerophosphate (ditetradec-7-enoyl, n-C14:1) [periplasm] + Phosphate [cytosol]
   Genes: msbA

40. Phosphatidylglycerophosphate transport via ABC system (n-C16:0, periplasm)
   ATP C10H12N5O13P3 [cytosol] + H2O [cytosol] + Phosphatidylglycerophosphate (dihexadecanoyl, n-C16:0) [cytosol] → ADP C10H12N5O10P2 [cytosol] + H+ [cytosol] + Phosphatidylglycerophosphate (dihexadecanoyl, n-C16:0) [periplasm] + Phosphate [cytosol]
   Genes: msbA

41. Phosphatidylglycerophosphate transport via ABC system (n-C16:1, periplasm)
   ATP C10H12N5O13P3 [cytosol] + H2O [cytosol] + Phosphatidylglycerophosphate (dihexadec-9-enoyl, n-C16:1) [cytosol] → ADP C10H12N5O10P2 [cytosol] + H+ [cytosol] + Phosphatidylglycerophosphate (dihexadec-9-enoyl, n-C16:1) [periplasm] + Phosphate [cytosol]
   Genes: msbA

42. Phosphatidylglycerophosphate transport via ABC system (n-C18:0, periplasm)
   ATP C10H12N5O13P3 [cytosol] + H2O [cytosol] + Phosphatidylglycerophosphate (dioctadecanoyl, n-C18:0) [cytosol] → ADP C10H12N5O10P2 [cytosol] + H+ [cytosol] + Phosphatidylglycerophosphate (dioctadecanoyl, n-C18:0) [periplasm] + Phosphate [cytosol]
   Genes: msbA

43. Phosphatidylglycerophosphate transport via ABC system (n-C18:1, periplasm)
   ATP C10H12N5O13P3 [cytosol] + H2O [cytosol] + Phosphatidylglycerophosphate (dioctadec-11-enoyl, n-C18:1) [cytosol] → ADP C10H12N5O10P2 [cytosol] + H+ [cytosol] + Phosphatidylglycerophosphate (dioctadec-11-enoyl, n-C18:1) [periplasm] + Phosphate [cytosol]
   Genes: msbA

44. Protoheme transport via ABC system (periplasm), EC 3.6.3.41
   ATP C10H12N5O13P3 [cytosol] + H2O [cytosol] + Protoheme C34H30FeN4O4 [cytosol] → ADP C10H12N5O10P2 [cytosol] + H+ [cytosol] + Protoheme C34H30FeN4O4 [periplasm] + Phosphate [cytosol]
   Genes: ccmB and ccmA and ccmC

45. L-phenylalanine reversible transport via proton symport (periplasm)
   H+ [periplasm] + L-Phenylalanine [periplasm] ⇌ H+ [cytosol] + L-Phenylalanine [cytosol]
   Genes: KPN_00537 or aroP

46. Propanal transport via channel (periplasm)
   Propanal [cytosol] ⇌ Propanal [periplasm]

47. Na+/Propionate symporter (periplasm)
   Sodium [periplasm] + Propionate (n-C3:0) [periplasm] → Sodium [cytosol] + Propionate (n-C3:0) [cytosol]
   Genes: putP

48. 3-phenylpropionate transport via proton symport, reversible (periplasm)
   H+ [periplasm] + Phenylpropanoate [periplasm] ⇌ H+ [cytosol] + Phenylpropanoate [cytosol]
   Genes: hcaT

49. L-Prolinylglycine (Pro-Gly) transport via ABC system (periplasm)
   ATP C10H12N5O13P3 [cytosol] + H2O [cytosol] + L-Prolinylglycine [periplasm] → ADP C10H12N5O10P2 [cytosol] + H+ [cytosol] + Phosphate [cytosol] + L-Prolinylglycine [cytosol]
   Genes: dppD and dppF and dppA and dppB and dppC

50. L-proline transport via ABC system (periplasm)
   ATP C10H12N5O13P3 [cytosol] + H2O [cytosol] + L-Proline [periplasm] → ADP C10H12N5O10P2 [cytosol] + H+ [cytosol] + Phosphate [cytosol] + L-Proline [cytosol]
   Genes: proW and proV and proX

51. L-proline reversible transport via proton symport (periplasm)
   H+ [periplasm] + L-Proline [periplasm] ⇌ H+ [cytosol] + L-Proline [cytosol]
   Genes: proP

52. Na+/Proline-L symporter (periplasm)
   Sodium [periplasm] + L-Proline [periplasm] → Sodium [cytosol] + L-Proline [cytosol]
   Genes: putP

53. Putrescine transport via ABC system (periplasm), EC 3.6.3.31
   ATP C10H12N5O13P3 [cytosol] + H2O [cytosol] + Putrescine [periplasm] → ADP C10H12N5O10P2 [cytosol] + H+ [cytosol] + Phosphate [cytosol] + Putrescine [cytosol]
   Genes: (potH and potG and potI and potF) or (ydcT and ydcV and ydcS and ydcU)

54. Putrescine transport in via proton symport
   H+ [periplasm] + Putrescine [periplasm] → H+ [cytosol] + Putrescine [cytosol]
   Genes: KPN_01022

55. D-ribose transport via ABC system (periplasm), EC 3.6.3.17
   ATP C10H12N5O13P3 [cytosol] + H2O [cytosol] + D-Ribose [periplasm] → ADP C10H12N5O10P2 [cytosol] + H+ [cytosol] + Phosphate [cytosol] + D-Ribose [cytosol]
   Genes: (rbsD and rbsB and rbsA and rbsC) or (yjfF and ytfQ and ytfT and ytfR)

56. L-rhamnose transport via proton symport (periplasm)
   H+ [periplasm] + L-Rhamnose [periplasm] → H+ [cytosol] + L-Rhamnose [cytosol]
   Genes: rhaT

57. D-sorbitol transport via PEP:Pyr PTS (periplasm)
   Phosphoenolpyruvate [cytosol] + D-Sorbitol [periplasm] → Pyruvate [cytosol] + D-Sorbitol 6-phosphate [cytosol]
   Genes: srlA and srlE and ptsI and srlB and ptsH

58. L-serine reversible transport via proton symport (periplasm)
   H+ [periplasm] + L-Serine [periplasm] ⇌ H+ [cytosol] + L-Serine [cytosol]
   Genes: sdaC or tdcC

59. L-serine via sodium symport (periplasm)
   Sodium [periplasm] + L-Serine [periplasm] → Sodium [cytosol] + L-Serine [cytosol]
   Genes: ygjU

60. Shikimate transport in via proton symport (periplasm)
   H+ [periplasm] + Shikimate [periplasm] → H+ [cytosol] + Shikimate [cytosol]
   Genes: shiA

61. Spermidine transport via ABC system (periplasm), EC 3.6.3.31
   ATP C10H12N5O13P3 [cytosol] + H2O [cytosol] + Spermidine [periplasm] → ADP C10H12N5O10P2 [cytosol] + H+ [cytosol] + Phosphate [cytosol] + Spermidine [cytosol]
   Genes: ydcT and ydcV and ydcS and ydcU

62. Taurine transport via ABC system (periplasm), EC 3.6.3.36
   ATP C10H12N5O13P3 [cytosol] + H2O [cytosol] + Taurine C2H7NO3S [periplasm] → ADP C10H12N5O10P2 [cytosol] + H+ [cytosol] + Phosphate [cytosol] + Taurine C2H7NO3S [cytosol]
   Genes: tauB and tauA and tauC

63. Thiol:disulfide reductase (DsbG)
   Fused thiol:disulfide interchange protein (reduced) [cytosol] + Periplasmic disulfide isomerase/thiol-disulphide oxidase (oxidized) [periplasm] → Fused thiol:disulfide interchange protein (oxidized) [cytosol] + Periplasmic disulfide isomerase/thiol-disulphide oxidase (reduced) [periplasm]
   Genes: dsbD and dsbG

64. Thymidine transport in via proton symport (periplasm)
   H+ [periplasm] + Thymidine C10H14N2O5 [periplasm] → H+ [cytosol] + Thymidine C10H14N2O5 [cytosol]
   Genes: nupC or nupG

65. Thiamine transport via ABC system (periplasm)
   ATP C10H12N5O13P3 [cytosol] + H2O [cytosol] + Thiamin [periplasm] → ADP C10H12N5O10P2 [cytosol] + H+ [cytosol] + Phosphate [cytosol] + Thiamin [cytosol]
   Genes: tbpA and yabJ and thiP

66. L-tryptophan reversible transport via proton symport (periplasm)
   H+ [periplasm] + L-Tryptophan [periplasm] ⇌ H+ [cytosol] + L-Tryptophan [cytosol]
   Genes: mtr or aroP

67. L-tyrosine reversible transport via proton symport (periplasm)
   H+ [periplasm] + L-Tyrosine [periplasm] ⇌ H+ [cytosol] + L-Tyrosine [cytosol]
   Genes: KPN_00537 or aroP or tyrP

68. Uracil transport in via proton symport (periplasm)
   H+ [periplasm] + Uracil [periplasm] → H+ [cytosol] + Uracil [cytosol]
   Genes: uraA

69. Uracil transport in via proton symport (periplasm)
   H+ [periplasm] + Uracil [periplasm] ⇌ H+ [cytosol] + Uracil [cytosol]
   Genes: ycdG

70. Urea transport via facilitate diffusion (periplasm)
   Urea CH4N2O [periplasm] ⇌ Urea CH4N2O [cytosol]
   Genes: glpF or glpF

71. Uridine transport in via proton symport (periplasm)
   H+ [periplasm] + Uridine [periplasm] → H+ [cytosol] + Uridine [cytosol]
   Genes: nupG or nupC

72. L-valine reversible transport via proton symport (periplasm)
   H+ [periplasm] + L-Valine [periplasm] ⇌ H+ [cytosol] + L-Valine [cytosol]
   Genes: brnQ

73. Xanthine transport in via proton symport (periplasm)
   H+ [periplasm] + Xanthine [periplasm] → H+ [cytosol] + Xanthine [cytosol]
   Genes: yicE

74. D-xylose transport in via proton symport (periplasm)
   H+ [periplasm] + D-Xylose [periplasm] → H+ [cytosol] + D-Xylose [cytosol]
   Genes: KPN_02872

75. Melibiose transport in via symport (periplasm)
   H+ [periplasm] + Melibiose C12H22O11 [periplasm] → H+ [cytosol] + Melibiose C12H22O11 [cytosol]
   Genes: melB

76. Melibiose transport in via antiport (periplasm)
   H+ [periplasm] + Melibiose C12H22O11 [cytosol] → H+ [cytosol] + Melibiose C12H22O11 [periplasm]
   Genes: sotB

77. Succintate transport via proton symport (3 H) (periplasm)
   3 H+ [periplasm] + Succinate [periplasm] → 3 H+ [cytosol] + Succinate [cytosol]
   Genes: dcuA or dcuB

78. Succinate:fumarate antiporter (periplasm)
   Fumarate [periplasm] + Succinate [cytosol] ⇌ Fumarate [cytosol] + Succinate [periplasm]
   Genes: dcuA or dcuC or dcuB

79. Tartrate/succinate antiporter (periplasm)
   Succinate [cytosol] + L-tartrate [periplasm] ⇌ Succinate [periplasm] + L-tartrate [cytosol]
   Genes: KPN_01547

80. L-threonine efflux transport via proton antiport (periplasm)
   H+ [periplasm] + L-Threonine [cytosol] → H+ [cytosol] + L-Threonine [periplasm]
   Genes: ybiF or rhtC

81. L-threonine reversible transport via proton symport (periplasm)
   H+ [periplasm] + L-Threonine [periplasm] ⇌ H+ [cytosol] + L-Threonine [cytosol]
   Genes: tdcC

82. L-threonine  via sodium symport (periplasm)
   Sodium [periplasm] + L-Threonine [periplasm] → Sodium [cytosol] + L-Threonine [cytosol]
   Genes: ygjU

Genes: yicE, KPN_00633, melB, sotB, mmuP, ptsI, mtlA, ptsH, mntH, KPN_SPONT, pnuC, argT, hisQ, hisM, hisP, msbA, ccmB, ccmA, ccmC, KPN_00537, aroP, putP, hcaT, dppD, dppF, dppA, dppB, dppC, proW, proV, proX, proP, potH, potG, potI, potF, ydcT, ydcV, ydcS, ydcU, KPN_01022, rbsD, rbsB, rbsA, rbsC, yjfF, ytfQ, ytfT, ytfR, rhaT, srlA, srlE, srlB, sdaC, tdcC, ygjU, shiA, dcuA, dcuB, dcuC, KPN_01547, tauB, tauA, tauC, dsbD, dsbG, nupC, nupG, tbpA, yabJ, thiP, ybiF, rhtC, mtr, tyrP, uraA, ycdG, glpF, brnQ, KPN_02872